Klebsiella_pneumoniae_subsp._pneumoniae_HS11286_Metacyc (JunGeng/Microbiota-D3): N10-formyl-tetrahydrofolate biosynthesis
Organism: Klebsiella pneumoniae subsp. pneumoniae HS11286
9 reactions and 12 genes.

1. methenyltetrahydrofolate synthetase;5-formyltetrahydrofolate cycloligase;5,10-methenyltetrahydrofolate synthetase;5-formyltetrahydrofolate cyclo-ligase, EC 6.3.3.2
   ATP + N5-Formyl-THF-Glu-N -> 5-10-METHENYL-THF-GLU-N + ADP + phosphate  (system)
   Genes: KPHS_44110 [YP_005228711.1]

2. NADP-dependent methylene tetrahydrofolate dehydrogenase;NADP+-dependent methylenetetrahydrofolate dehydrogenase;NADP-dependent methylenetetrahydrofolate dehydrogenase;5,10-methylenetetrahydrofolate:NADP+ oxidoreductase, EC 1.5.1.5
   (-)CH2H4folate + NADP+ <-> 5-10-METHENYL-THF-GLU-N + NADPH  (system)
   Genes: KPHS_12330 [YP_005225533.1]

3. methenyl tetrahydrofolate cyclohydrolase;methenyltetrahydrofolate cyclohydrolase;5,10-methenyltetrahydrofolate 5-hydrolase (decyclizing);5,10-methenyl-tetrahydropteroyl-[gamma-Glu] 5-hydrolase (decyclizing), EC 3.5.4.9
   5-10-METHENYL-THF-GLU-N + H2O <-> FORMYL-THF-GLU-N + H+  (system)
   Genes: KPHS_12330 [YP_005225533.1]

4. cob(I)alamin-dependent methionine synthase, EC 2.1.1.13
   5-METHYL-THF-GLU-N + L-homocysteine -> L-methionine + H4PteGlun  (system)
   Genes: KPHS_02330 [YP_005224533.1]

5. serine hydroxymethyltransferase;5,10-methylenetetrahydrofolate:glycine hydroxymethyltransferase, EC 2.1.2.1
   L-serine + H4PteGlun <-> glycine + (-)CH2H4folate + H2O  (system)
   Genes: KPHS_39470 [YP_005228247.1]

6. gcv system;glycine decarboxylase;glycine cleavage complex
   glycine + NAD+ + H4PteGlun <-> ammonium + CO2 + (-)CH2H4folate + NADH  (system)
   Genes: KPHS_08400 [YP_005225140.1] or KPHS_44040 [YP_005228704.1] or KPHS_44060 [YP_005228706.1]

7. 5,10-methylenetetrahydrofolate reductase;methylene tetrahydrofolate reductase, EC 1.5.1.20
   (-)CH2H4folate + NADH + H+ -> 5-METHYL-THF-GLU-N + NAD+  (system)
   Genes: KPHS_00920 [YP_005224392.1]

8. dTMP synthase;thymidylate synthase;5,10-methylenetetrahydrofolate:dUMP C-methyltransferase, EC 2.1.1.45
   dUMP + (-)CH2H4folate -> DIHYDROFOLATE-GLU-N + dTMP  (system)
   Genes: KPHS_p101270 [YP_005220934.1] or KPHS_42990 [YP_005228599.1]

9. dihydrofolate reductase, EC 1.5.1.3
   DIHYDROFOLATE-GLU-N + NADPH + H+ -> NADP+ + H4PteGlun  (system)
   Genes: KPHS_07570 [YP_005225057.1] or KPHS_24270 [YP_005226727.1]

Genes: KPHS_02330, KPHS_39470, KPHS_08400, KPHS_44040, KPHS_44060, KPHS_07570, KPHS_24270, KPHS_44110, KPHS_00920, KPHS_p101270, KPHS_42990, KPHS_12330